Shen2019 (dwgoblue/SCOOTI): Blood Group Biosynthesis
Organism: Homo sapiens
46 reactions and 11 genes.

reaction | equation | compartment | EC | gene rule | PMID
B3GNT51g: UDP-GlcNAc:betaGal beta-1,3-N-acetylglucosaminyltransferase 5 | galactosyl glucosyl ceramide + UDP-N-acetyl-D-glucosamine -> (Gal)1 (Glc)1 (GlcNAc)1 (Cer)1 + H+ + UDP | Golgi apparatus | - | B3GNT5 | -
B3GALTg: Beta galactosyltransferase | (Gal)1 (Glc)1 (GlcNAc)1 (Cer)1 + UDPgalactose -> Lc4Cer + H+ + UDP | Golgi apparatus | - | - | -
FUT12g: Galactoside 2-alpha-L-fucosyltransferase 1 | Lc4Cer + GDP-L-fucose -> Type IH glycolipid + GDP + H+ | Golgi apparatus | 2.4.1.69 | FUT1 | -
ABO1g: ABO blood group (transferase A, alpha 1-3-N-acetylgalactosaminyltransferase; transferase B, alpha 1-3-galactosyltransferase) | Type IH glycolipid + UDP-N-acetyl-D-galactosamine -> Type IA glycolipid + H+ + UDP | Golgi apparatus | - | ABO | -
FUT33g: fucosyltransferase 3 (galactoside 3(4)-L-fucosyltransferase, Lewis blood group included) 1 | Type IA glycolipid + GDP-L-fucose -> (Gal)2 (GalNAc)1 (Glc)1 (GlcNAc)1 (LFuc)2 (Cer)1 + GDP + H+ | Golgi apparatus | - | FUT3 | -
ABO2g: ABO blood group (transferase A, alpha 1-3-N-acetylgalactosaminyltransferase; transferase B, alpha 1-3-galactosyltransferase) | Type IH glycolipid + UDPgalactose -> Type IB glycolipid + H+ + UDP | Golgi apparatus | - | ABO | -
FUT35g: fucosyltransferase 3 (galactoside 3(4)-L-fucosyltransferase, Lewis blood group included) 1 | Type IB glycolipid + GDP-L-fucose -> (Gal)3 (Glc)1 (GlcNAc)1 (LFuc)2 (Cer)1 + GDP + H+ | Golgi apparatus | - | FUT3 | -
FUT34g: fucosyltransferase 3 (galactoside 3(4)-L-fucosyltransferase, Lewis blood group included) 1 | Type IH glycolipid + GDP-L-fucose -> Leb glycolipid + GDP + H+ | Golgi apparatus | - | FUT3 | -
FUT31g: fucosyltransferase 3 (galactoside 3(4)-L-fucosyltransferase, Lewis blood group included) 1 | Lc4Cer + GDP-L-fucose -> Lea glycolipid + GDP + H+ | Golgi apparatus | - | FUT3 | -
ST3GAL31g: ST3 beta-galactoside alpha-2,3-sialyltransferase 3 | CMP-N-acetylneuraminate + Lc4Cer -> (Gal)3 (Glc)1 (GlcNAc)1 (Cer)1 + CMP + H+ | Golgi apparatus | - | ST3GAL3 or ST3GAL3 or ST3GAL3 or ST3GAL3 or ST3GAL3 or ST3GAL3 or ST3GAL3 or ST3GAL3 or ST3GAL3 or ST3GAL3 or ST3GAL3 | -
FUT32g: fucosyltransferase 3 (galactoside 3(4)-L-fucosyltransferase, Lewis blood group included) 1 | (Gal)3 (Glc)1 (GlcNAc)1 (Cer)1 + GDP-L-fucose -> IV3-a-Neu5Ac,III4-a-Fuc-Lc4Cer + GDP + H+ | Golgi apparatus | - | FUT3 | -
B3GNT310g: UDP-GlcNAc:betaGal beta-1,3-N-acetylglucosaminyltransferase 3, Golgi apparatus | (Gal)1 (Glc)1 (GlcNAc)1 (Cer)1 + UDPgalactose -> Lactoneotetraosylceramide + H+ + UDP | Golgi apparatus | - | B3GNT3 | -
B3GNT11g: UDP-GlcNAc:betaGal beta-1,3-N-acetylglucosaminyltransferase 1 | Lactoneotetraosylceramide + UDP-N-acetyl-D-glucosamine -> nLc5Cer + H+ + UDP | Golgi apparatus | - | B3GNT2 | -
B3GNT312g: UDP-GlcNAc:betaGal beta-1,3-N-acetylglucosaminyltransferase 3, Golgi apparatus | nLc5Cer + UDPgalactose -> i-antigen + H+ + UDP | Golgi apparatus | - | B3GNT3 | -
B3GNT12g: UDP-GlcNAc:betaGal beta-1,3-N-acetylglucosaminyltransferase 1 | i-antigen + UDP-N-acetyl-D-glucosamine -> nLc7Cer + H+ + UDP | Golgi apparatus | - | B3GNT2 or B3GNT2 | -
B3GNT315g: UDP-GlcNAc:betaGal beta-1,3-N-acetylglucosaminyltransferase 3, Golgi apparatus | nLc7Cer + UDPgalactose -> nLc8Cer + H+ + UDP | Golgi apparatus | - | B3GNT3 | -
FUT99g: Alpha-(1,3)-fucosyltransferase | nLc8Cer + GDP-L-fucose -> (Gal)4 (Glc)1 (GlcNAc)3 (LFuc)1 (Cer)1 + GDP + H+ | Golgi apparatus | - | FUT9 | -
FUT910g: Alpha-(1,3)-fucosyltransferase | (Gal)4 (Glc)1 (GlcNAc)3 (LFuc)1 (Cer)1 + GDP-L-fucose -> (Gal)4 (Glc)1 (GlcNAc)3 (LFuc)2 (Cer)1 + GDP + H+ | Golgi apparatus | - | FUT9 | -
FUT911g: Alpha-(1,3)-fucosyltransferase | (Gal)4 (Glc)1 (GlcNAc)3 (LFuc)2 (Cer)1 + GDP-L-fucose -> (Gal)4 (Glc)1 (GlcNAc)3 (LFuc)3 (Cer)1 + GDP + H+ | Golgi apparatus | - | FUT9 | -
FUT16g: Galactoside 2-alpha-L-fucosyltransferase 1 | i-antigen + GDP-L-fucose -> VI2Fuc-nLc6 + GDP + H+ | Golgi apparatus | - | FUT1 | -
ABO6g: ABO blood group (transferase A, alpha 1-3-N-acetylgalactosaminyltransferase; transferase B, alpha 1-3-galactosyltransferase) | VI2Fuc-nLc6 + UDP-N-acetyl-D-galactosamine -> (Gal)3 (GalNAc)1 (Glc)1 (GlcNAc)2 (LFuc)1 (Cer)1 + H+ + UDP | Golgi apparatus | - | ABO | -
B3GNT313g: UDP-GlcNAc:betaGal beta-1,3-N-acetylglucosaminyltransferase 3, Golgi apparatus | (Gal)3 (GalNAc)1 (Glc)1 (GlcNAc)2 (LFuc)1 (Cer)1 + UDPgalactose -> (Gal)4 (GalNAc)1 (Glc)1 (GlcNAc)2 (LFuc)1 (Cer)1 + H+ + UDP | Golgi apparatus | - | B3GNT3 | -
FUT17g: Galactoside 2-alpha-L-fucosyltransferase 1 | (Gal)4 (GalNAc)1 (Glc)1 (GlcNAc)2 (LFuc)1 (Cer)1 + GDP-L-fucose -> (Gal)4 (GalNAc)1 (Glc)1 (GlcNAc)2 (LFuc)2 (Cer)1 + GDP + H+ | Golgi apparatus | - | FUT1 | -
ABO7g: ABO blood group (transferase A, alpha 1-3-N-acetylgalactosaminyltransferase; transferase B, alpha 1-3-galactosyltransferase) | (Gal)4 (GalNAc)1 (Glc)1 (GlcNAc)2 (LFuc)2 (Cer)1 + UDP-N-acetyl-D-galactosamine -> Type IIIAb + H+ + UDP | Golgi apparatus | - | ABO | -
ABO8g: ABO blood group (transferase A, alpha 1-3-N-acetylgalactosaminyltransferase; transferase B, alpha 1-3-galactosyltransferase) | VI2Fuc-nLc6 + UDPgalactose -> (Gal)4 (Glc)1 (GlcNAc)2 (LFuc)1 (Cer)1 + H+ + UDP | Golgi apparatus | - | ABO | -
FUT94g: Alpha-(1,3)-fucosyltransferase | VI2Fuc-nLc6 + GDP-L-fucose -> (Gal)3 (Glc)1 (GlcNAc)2 (LFuc)2 (Cer)1 + GDP + H+ | Golgi apparatus | - | FUT9 | -
FUT95g: Alpha-(1,3)-fucosyltransferase | (Gal)3 (Glc)1 (GlcNAc)2 (LFuc)2 (Cer)1 + GDP-L-fucose -> (Gal)3 (Glc)1 (GlcNAc)2 (LFuc)3 (Cer)1 + GDP + H+ | Golgi apparatus | - | FUT9 | -
FUT96g: Alpha-(1,3)-fucosyltransferase | i-antigen + GDP-L-fucose -> V3Fuc-nLc6Cer + GDP + H+ | Golgi apparatus | - | FUT9 | -
FUT97g: Alpha-(1,3)-fucosyltransferase | V3Fuc-nLc6Cer + GDP-L-fucose -> V3Fuc,III3Fuc-nLc6Cer + GDP + H+ | Golgi apparatus | - | FUT9 | -
FUT98g: Alpha-(1,3)-fucosyltransferase | i-antigen + GDP-L-fucose -> III3Fuc-nLc6Cer + GDP + H+ | Golgi apparatus | - | FUT9 | -
GCNTg: N-acetyllactosaminide beta-1,6-N-acetylglucosaminyl-transferase | i-antigen + UDP-N-acetyl-D-glucosamine -> (Gal)3 (Glc)1 (GlcNAc)3 (Cer)1 + H+ + UDP | Golgi apparatus | - | GCNT2 | -
B3GNT314g: UDP-GlcNAc:betaGal beta-1,3-N-acetylglucosaminyltransferase 3, Golgi apparatus | (Gal)3 (Glc)1 (GlcNAc)3 (Cer)1 + UDPgalactose -> I-antigen + H+ + UDP | Golgi apparatus | - | B3GNT3 | -
FUT18g: Galactoside 2-alpha-L-fucosyltransferase 1 | I-antigen + 2 GDP-L-fucose -> (Gal)4 (Glc)1 (GlcNAc)3 (LFuc)2 (Cer)1 + 2 GDP + 2 H+ | Golgi apparatus | - | FUT1 | -
ABO9g: ABO blood group (transferase A, alpha 1-3-N-acetylgalactosaminyltransferase; transferase B, alpha 1-3-galactosyltransferase) | (Gal)4 (Glc)1 (GlcNAc)3 (LFuc)2 (Cer)1 + 2 UDPgalactose -> (Gal)6 (Glc)1 (GlcNAc)3 (LFuc)2 (Cer)1 + 2 H+ + 2 UDP | Golgi apparatus | - | ABO | -
ST3GAL62g: Type 2 lactosamine alpha-2,3-sialyltransferase | CMP-N-acetylneuraminate + i-antigen -> VI3NeuAc-nLc6Cer + CMP + H+ | Golgi apparatus | - | ST3GAL6 | -
FUT14g: Galactoside 2-alpha-L-fucosyltransferase 1 | Lactoneotetraosylceramide + GDP-L-fucose -> Type IIH glycolipid + GDP + H+ | Golgi apparatus | - | FUT1 | -
ABO3g: ABO blood group (transferase A, alpha 1-3-N-acetylgalactosaminyltransferase; transferase B, alpha 1-3-galactosyltransferase) | Type IIH glycolipid + UDPgalactose -> (Gal)3 (Glc)1 (GlcNAc)1 (LFuc)1 (Cer)1 + H+ + UDP | Golgi apparatus | - | ABO | -
ABO4g: ABO blood group (transferase A, alpha 1-3-N-acetylgalactosaminyltransferase; transferase B, alpha 1-3-galactosyltransferase) | Type IIH glycolipid + UDP-N-acetyl-D-galactosamine -> (Gal)2 (GalNAc)1 (Glc)1 (GlcNAc)1 (LFuc)1 (Cer)1 + H+ + UDP | Golgi apparatus | - | ABO | -
B3GNT311g: UDP-GlcNAc:betaGal beta-1,3-N-acetylglucosaminyltransferase 3, Golgi apparatus | (Gal)2 (GalNAc)1 (Glc)1 (GlcNAc)1 (LFuc)1 (Cer)1 + UDPgalactose -> (Gal)3 (GalNAc)1 (Glc)1 (GlcNAc)1 (LFuc)1 (Cer)1 + H+ + UDP | Golgi apparatus | - | B3GNT3 | -
FUT15g: Galactoside 2-alpha-L-fucosyltransferase 1 | (Gal)3 (GalNAc)1 (Glc)1 (GlcNAc)1 (LFuc)1 (Cer)1 + GDP-L-fucose -> Type IIIH glycolipid + GDP + H+ | Golgi apparatus | - | FUT1 | -
ABO5g: ABO blood group (transferase A, alpha 1-3-N-acetylgalactosaminyltransferase; transferase B, alpha 1-3-galactosyltransferase) | Type IIIH glycolipid + UDP-N-acetyl-D-galactosamine -> Type IIIA glycolipid + H+ + UDP | Golgi apparatus | - | ABO | -
FUT93g: Alpha-(1,3)-fucosyltransferase | Type IIH glycolipid + GDP-L-fucose -> Ley glycolipid + GDP + H+ | Golgi apparatus | - | FUT9 | -
FUT91g: Alpha-(1,3)-fucosyltransferase | Lactoneotetraosylceramide + GDP-L-fucose -> Lacto-N-fucopentaosyl III ceramide + GDP + H+ | Golgi apparatus | - | FUT9 | -
ST3GAL61g: Type 2 lactosamine alpha-2,3-sialyltransferase | CMP-N-acetylneuraminate + Lactoneotetraosylceramide -> Sialyl-3-paragloboside + CMP + H+ | Golgi apparatus | 2.4.99.10 | ST3GAL6 | -
FUT92g: Alpha-(1,3)-fucosyltransferase | Sialyl-3-paragloboside + GDP-L-fucose -> IV3-a-NeuAc,III3-a-Fuc-nLc4Cer + GDP + H+ | Golgi apparatus | - | FUT9 | -
ST8SIA56g: Alpha-2,8-sialyltransferase 8E | Sialyl-3-paragloboside + CMP-N-acetylneuraminate -> 3',8'-LD1 + CMP + H+ | Golgi apparatus | - | ST8SIA5 | -

Genes: ABO, B3GNT2, B3GNT3, B3GNT5, FUT1, FUT3, FUT9, GCNT2, ST3GAL3, ST3GAL6, ST8SIA5